AGORA2 Escherichia coli KTE70: Transport, periplasmatic (part 6 of 6)
Organism: Escherichia coli KTE70
1151 reactions.

970. SCH 57871 diffusion extracellular to periplasm (SCH_57871tex)
   SCH 57871 [extracellular space] <-> SCH 57871 [periplasm]

971. selenite diffusion extracellular to periplasm (SELNItex)
   selenite [extracellular space] <-> selenite [periplasm]

972. selenate diffusion extracellular to periplasm (SELtex)
   selenate [extracellular space] <-> selenate [periplasm]

973. D-serine diffusion extracellular to periplasm (SER_Dtex)
   D-serine [extracellular space] <-> D-serine [periplasm]

974. d_Serine transport via proton symport, periplasmatic (DSERt2rpp)
   H+ [periplasm] + D-serine [periplasm] <-> H+ [cytosol] + D-serine [cytosol]

975. L-serine diffusion extracellular to periplasm (SER_Ltex)
   L-serine [extracellular space] <-> L-serine [periplasm]

976. Major Facilitator (Mfs) Tcdb:2.A.18.8.1, periplasmatic (r2471pp)
   H+ [periplasm] + L-serine [periplasm] -> H+ [cytosol] + L-serine [cytosol]

977. Major Facilitator (Mfs) Tcdb:2.A.1.44.1, periplasmatic (r2526pp)
   L-serine [periplasm] <-> L-serine [cytosol]

978. Nw 1689 Acyl Glucuronide diffusion extracellular to periplasm (SFND_1689_GLCtex)
   Nw 1689 Acyl Glucuronide [extracellular space] <-> Nw 1689 Acyl Glucuronide [periplasm]

979. Glucuronate transport in via proton symport Nw 1689 Acyl Glucuronide, periplasmatic (SFND_1689_GLCt2pp)
   H+ [periplasm] + Nw 1689 Acyl Glucuronide [periplasm] -> H+ [cytosol] + Nw 1689 Acyl Glucuronide [cytosol]

980. beta-glucuronidase reaction product export Nw 1689 (N-Dealkylated Safinamide), periplasmatic (SFND_1689tepp)
   Nw 1689 (N-Dealkylated Safinamide) [cytosol] -> Nw 1689 (N-Dealkylated Safinamide) [periplasm]

981. Nw 1689 (N-Dealkylated Safinamide) diffusion extracellular to periplasm (SFND_1689tex)
   Nw 1689 (N-Dealkylated Safinamide) [extracellular space] <-> Nw 1689 (N-Dealkylated Safinamide) [periplasm]

982. Sulfathiazole Glucuronide diffusion extracellular to periplasm (SFTZ_GLCtex)
   Sulfathiazole Glucuronide [extracellular space] <-> Sulfathiazole Glucuronide [periplasm]

983. Glucuronate transport in via proton symport Sulfathiazole Glucuronide, periplasmatic (SFTZ_GLCt2pp)
   H+ [periplasm] + Sulfathiazole Glucuronide [periplasm] -> H+ [cytosol] + Sulfathiazole Glucuronide [cytosol]

984. beta-glucuronidase reaction product export Sulfathiazole, periplasmatic (SFTZtepp)
   Sulfathiazole [cytosol] -> Sulfathiazole [periplasm]

985. Sulfathiazole diffusion extracellular to periplasm (SFTZtex)
   Sulfathiazole [extracellular space] <-> Sulfathiazole [periplasm]

986. Siroheme diffusion extracellular to periplasm (SHEMEtex)
   Siroheme [extracellular space] <-> Siroheme [periplasm]

987. Siroheme transport via ABC system, periplasmatic (SHEMEabcpp)
   ATP [cytosol] + H2O [cytosol] + Siroheme [periplasm] -> ADP [cytosol] + H+ [cytosol] + phosphate [cytosol] + Siroheme [cytosol]

988. simvastatin-acyl-glucuronide diffusion extracellular to periplasm (SIMVGLUCtex)
   simvastatin-acyl-glucuronide [extracellular space] <-> simvastatin-acyl-glucuronide [periplasm]

989. Glucuronate transport in via proton symport simvastatin-acyl-glucuronide, periplasmatic (SIMVGLUCt2pp)
   H+ [periplasm] + simvastatin-acyl-glucuronide [periplasm] -> H+ [cytosol] + simvastatin-acyl-glucuronide [cytosol]

990. 2-Sulfamoylacetylphenol Glucuronide diffusion extracellular to periplasm (SMAP_GLCtex)
   2-Sulfamoylacetylphenol Glucuronide [extracellular space] <-> 2-Sulfamoylacetylphenol Glucuronide [periplasm]

991. Glucuronate transport in via proton symport 2-Sulfamoylacetylphenol Glucuronide, periplasmatic (SMAP_GLCt2pp)
   H+ [periplasm] + 2-Sulfamoylacetylphenol Glucuronide [periplasm] -> H+ [cytosol] + 2-Sulfamoylacetylphenol Glucuronide [cytosol]

992. beta-glucuronidase reaction product export 2-Sulfamoylacetylphenol, periplasmatic (SMAPtepp)
   2-Sulfamoylacetylphenol [cytosol] -> 2-Sulfamoylacetylphenol [periplasm]

993. 2-Sulfamoylacetylphenol diffusion extracellular to periplasm (SMAPtex)
   2-Sulfamoylacetylphenol [extracellular space] <-> 2-Sulfamoylacetylphenol [periplasm]

994. beta-glucuronidase reaction product export simvastatin dihydroxy acid form, periplasmatic (SMVACIDtepp)
   simvastatin dihydroxy acid form [cytosol] -> simvastatin dihydroxy acid form [periplasm]

995. simvastatin dihydroxy acid form diffusion extracellular to periplasm (SMVACIDtex)
   simvastatin dihydroxy acid form [extracellular space] <-> simvastatin dihydroxy acid form [periplasm]

996. SN38 glucuronide diffusion extracellular to periplasm (SN38Gtex)
   SN38 glucuronide [extracellular space] <-> SN38 glucuronide [periplasm]

997. Glucuronate transport in via proton symport SN38 glucuronide, periplasmatic (SN38Gt2pp)
   H+ [periplasm] + SN38 glucuronide [periplasm] -> H+ [cytosol] + SN38 glucuronide [cytosol]

998. beta-glucuronidase reaction product export SN-38 (active metabolite of irinotecan), periplasmatic (SN38tepp)
   SN-38 [cytosol] -> SN-38 [periplasm]

999. SN-38 diffusion extracellular to periplasm (SN38tex)
   SN-38 [extracellular space] <-> SN-38 [periplasm]

1000. sulfate diffusion extracellular to periplasm (SO4tex)
   sulfate [extracellular space] <-> sulfate [periplasm]

1001. sulfate transport in via proton symport, periplasmatic (SO4t2pp)
   H+ [periplasm] + sulfate [periplasm] <-> H+ [cytosol] + sulfate [cytosol]

1002. sulfate transport via ABC system, periplasmatic (SULabcpp), EC 3.6.3.25
   ATP [cytosol] + H2O [cytosol] + sulfate [periplasm] -> ADP [cytosol] + H+ [cytosol] + phosphate [cytosol] + sulfate [cytosol]

1003. Spermidine diffusion extracellular to periplasm (SPMDtex)
   Spermidine [extracellular space] <-> Spermidine [periplasm]

1004. spermidine transport via ABC system, periplasmatic (SPMDabcpp), EC 3.6.3.31
   ATP [cytosol] + H2O [cytosol] + Spermidine [periplasm] -> ADP [cytosol] + H+ [cytosol] + phosphate [cytosol] + Spermidine [cytosol]

1005. Sulfinpyrazone Glucuronide diffusion extracellular to periplasm (SPZ_GLCtex)
   Sulfinpyrazone Glucuronide [extracellular space] <-> Sulfinpyrazone Glucuronide [periplasm]

1006. Glucuronate transport in via proton symport Sulfinpyrazone Glucuronide, periplasmatic (SPZ_GLCt2pp)
   H+ [periplasm] + Sulfinpyrazone Glucuronide [periplasm] -> H+ [cytosol] + Sulfinpyrazone Glucuronide [cytosol]

1007. Sulfinpyrazone Sulfone Glucuronide diffusion extracellular to periplasm (SPZ_SFN_GLCtex)
   Sulfinpyrazone Sulfone Glucuronide [extracellular space] <-> Sulfinpyrazone Sulfone Glucuronide [periplasm]

1008. Glucuronate transport in via proton symport Sulfinpyrazone Sulfone Glucuronide, periplasmatic (SPZ_SFN_GLCt2pp)
   H+ [periplasm] + Sulfinpyrazone Sulfone Glucuronide [periplasm] -> H+ [cytosol] + Sulfinpyrazone Sulfone Glucuronide [cytosol]

1009. beta-glucuronidase reaction product export Sulfinpyrazone Sulfone, periplasmatic (SPZ_SFNtepp)
   Sulfinpyrazone Sulfone [cytosol] -> Sulfinpyrazone Sulfone [periplasm]

1010. Sulfinpyrazone Sulfone diffusion extracellular to periplasm (SPZ_SFNtex)
   Sulfinpyrazone Sulfone [extracellular space] <-> Sulfinpyrazone Sulfone [periplasm]

1011. beta-glucuronidase reaction product export Sulfinpyrazone, periplasmatic (SPZtepp)
   Sulfinpyrazone [cytosol] -> Sulfinpyrazone [periplasm]

1012. Sulfinpyrazone diffusion extracellular to periplasm (SPZtex)
   Sulfinpyrazone [extracellular space] <-> Sulfinpyrazone [periplasm]

1013. Sitagliptin M3 (Ether Glucuronide Conjugate Of A Hydroxylated Derivative) diffusion extracellular to periplasm (STG_M3tex)
   Sitagliptin M3 (Ether Glucuronide Conjugate Of A Hydroxylated Derivative) [extracellular space] <-> Sitagliptin M3 (Ether Glucuronide Conjugate Of A Hydroxylated Derivative) [periplasm]

1014. Glucuronate transport in via proton symport Sitagliptin M3 (Ether Glucuronide Conjugate Of A Hydroxylated Derivative), periplasm... <Preview truncated at 128 characters> (STG_M3t2pp)
   H+ [periplasm] + Sitagliptin M3 (Ether Glucuronide Conjugate Of A Hydroxylated Derivative) [periplasm] -> H+ [cytosol] + Sitagliptin M3 (Ether Glucuronide Conjugate Of A Hydroxylated Derivative) [cytosol]

1015. Sitagliptin M4 (N-Carbomyl Glucuronide Conjugate) diffusion extracellular to periplasm (STG_M4tex)
   Sitagliptin M4 (N-Carbomyl Glucuronide Conjugate) [extracellular space] <-> Sitagliptin M4 (N-Carbomyl Glucuronide Conjugate) [periplasm]

1016. Glucuronate transport in via proton symport Sitagliptin M4 (N-Carbomyl Glucuronide Conjugate), periplasmatic (STG_M4t2pp)
   H+ [periplasm] + Sitagliptin M4 (N-Carbomyl Glucuronide Conjugate) [periplasm] -> H+ [cytosol] + Sitagliptin M4 (N-Carbomyl Glucuronide Conjugate) [cytosol]

1017. beta-glucuronidase reaction product export Sitagliptin, periplasmatic (STGtepp)
   Sitagliptin [cytosol] -> Sitagliptin [periplasm]

1018. Sitagliptin diffusion extracellular to periplasm (STGtex)
   Sitagliptin [extracellular space] <-> Sitagliptin [periplasm]

1019. Stachyose diffusion extracellular to periplasm (STYStex)
   Stachyose [extracellular space] <-> Stachyose [periplasm]

1020. stachyose transport via ABC system (import), periplasmatic (STYSabcpp)
   ATP [cytosol] + H2O [cytosol] + Stachyose [periplasm] -> ADP [cytosol] + H+ [cytosol] + phosphate [cytosol] + Stachyose [cytosol]

1021. Sucrose diffusion extracellular to periplasm (SUCRtex)
   Sucrose [extracellular space] <-> Sucrose [periplasm]

1022. sucrose transport via PEP:Pyr PTS, periplasmatic (SUCptspp)
   Phosphoenolpyruvate [cytosol] + Sucrose [periplasm] -> Pyruvate [cytosol] + Sucrose 6-phosphate [cytosol]

1023. sulfoacetate diffusion extracellular to periplasm (SULFACtex)
   sulfoacetate [extracellular space] <-> sulfoacetate [periplasm]

1024. sulfoacetate transport via ABC system, periplasmatic (SULFACabcpp)
   ATP [cytosol] + H2O [cytosol] + sulfoacetate [periplasm] -> ADP [cytosol] + H+ [cytosol] + phosphate [cytosol] + sulfoacetate [cytosol]

1025. S-4-Hydroxywarfarin Glucuronate diffusion extracellular to periplasm (S_4OH_WARF_GLCtex)
   S-4-Hydroxywarfarin Glucuronate [extracellular space] <-> S-4-Hydroxywarfarin Glucuronate [periplasm]

1026. Glucuronate transport in via proton symport S-4-Hydroxywarfarin Glucuronate, periplasmatic (S_4OH_WARF_GLCt2pp)
   S-4-Hydroxywarfarin Glucuronate [periplasm] + H+ [periplasm] -> S-4-Hydroxywarfarin Glucuronate [cytosol] + H+ [cytosol]

1027. beta-glucuronidase reaction product export S-4-Hydroxywarfarin, periplasmatic (S_4OH_WARFtepp)
   S-4-Hydroxywarfarin [cytosol] -> S-4-Hydroxywarfarin [periplasm]

1028. S-4-Hydroxywarfarin diffusion extracellular to periplasm (S_4OH_WARFtex)
   S-4-Hydroxywarfarin [extracellular space] <-> S-4-Hydroxywarfarin [periplasm]

1029. S-6-Hydroxywarfarin Glucuronate diffusion extracellular to periplasm (S_6OH_WARF_GLCtex)
   S-6-Hydroxywarfarin Glucuronate [extracellular space] <-> S-6-Hydroxywarfarin Glucuronate [periplasm]

1030. Glucuronate transport in via proton symport S-6-Hydroxywarfarin Glucuronate, periplasmatic (S_6OH_WARF_GLCt2pp)
   S-6-Hydroxywarfarin Glucuronate [periplasm] + H+ [periplasm] -> S-6-Hydroxywarfarin Glucuronate [cytosol] + H+ [cytosol]

1031. beta-glucuronidase reaction product export S-6-Hydroxywarfarin, periplasmatic (S_6OH_WARFtepp)
   S-6-Hydroxywarfarin [cytosol] -> S-6-Hydroxywarfarin [periplasm]

1032. S-6-Hydroxywarfarin diffusion extracellular to periplasm (S_6OH_WARFtex)
   S-6-Hydroxywarfarin [extracellular space] <-> S-6-Hydroxywarfarin [periplasm]

1033. D-Tagaturonate diffusion extracellular to periplasm (TAGURtex)
   D-Tagaturonate [extracellular space] <-> D-Tagaturonate [periplasm]

1034. D-Tagaturonate transport via ABC system, periplasmatic (TAGURabcpp)
   ATP [cytosol] + H2O [cytosol] + D-Tagaturonate [periplasm] -> ADP [cytosol] + H+ [cytosol] + phosphate [cytosol] + D-Tagaturonate [cytosol]

1035. N-(2-Methyl-3-Chlorophenyl)-Anthranilic Acid diffusion extracellular to periplasm (TATtex)
   N-(2-Methyl-3-Chlorophenyl)-Anthranilic Acid [extracellular space] <-> N-(2-Methyl-3-Chlorophenyl)-Anthranilic Acid [periplasm]

1036. Glucuronate transport in via proton symport N-(2-Methyl-3-Chlorophenyl)-Anthranilic Acid, periplasmatic (TATt2pp)
   H+ [periplasm] + N-(2-Methyl-3-Chlorophenyl)-Anthranilic Acid [periplasm] -> H+ [cytosol] + N-(2-Methyl-3-Chlorophenyl)-Anthranilic Acid [cytosol]

1037. Taurine diffusion extracellular to periplasm (TAURtex)
   Taurine [extracellular space] <-> Taurine [periplasm]

1038. taurine transport via ABC system, periplasmatic (TAURabcpp), EC 3.6.3.36
   ATP [cytosol] + H2O [cytosol] + Taurine [periplasm] -> ADP [cytosol] + H+ [cytosol] + phosphate [cytosol] + Taurine [cytosol]

1039. Taurocholate diffusion extracellular to periplasm (TCHOLAtex)
   taurocholate [extracellular space] <-> taurocholate [periplasm]

1040. taurochenodeoxycholate diffusion extracellular to periplasm (TDCHOLAtex)
   taurochenodeoxycholate [extracellular space] <-> taurochenodeoxycholate [periplasm]

1041. Taurodeoxycholic acid diffusion extracellular to periplasm (TDECHOLAtex)
   Taurodeoxycholic acid [extracellular space] <-> Taurodeoxycholic acid [periplasm]

1042. Troglitazone Glucuronide diffusion extracellular to periplasm (TGZ_GLCtex)
   Troglitazone Glucuronide [extracellular space] <-> Troglitazone Glucuronide [periplasm]

1043. Glucuronate transport in via proton symport Troglitazone Glucuronide, periplasmatic (TGZ_GLCt2pp)
   H+ [periplasm] + Troglitazone Glucuronide [periplasm] -> H+ [cytosol] + Troglitazone Glucuronide [cytosol]

1044. beta-glucuronidase reaction product export Troglitazone, periplasmatic (TGZtepp)
   Troglitazone [cytosol] -> Troglitazone [periplasm]

1045. Troglitazone diffusion extracellular to periplasm (TGZtex)
   Troglitazone [extracellular space] <-> Troglitazone [periplasm]

1046. Tetrahydrofolate secretion, periplasmatic (THFtepp)
   5,6,7,8-Tetrahydrofolate [cytosol] -> 5,6,7,8-Tetrahydrofolate [periplasm]

1047. 5,6,7,8-Tetrahydrofolate diffusion extracellular to periplasm (THFtex)
   5,6,7,8-Tetrahydrofolate [extracellular space] <-> 5,6,7,8-Tetrahydrofolate [periplasm]

1048. Thiamin diffusion extracellular to periplasm (THMtex)
   Thiamin [extracellular space] <-> Thiamin [periplasm]

1049. thiamine transport via ABC system, periplasmatic (THMabcpp)
   ATP [cytosol] + H2O [cytosol] + Thiamin [periplasm] -> ADP [cytosol] + H+ [cytosol] + phosphate [cytosol] + Thiamin [cytosol]

1050. Thiamine Transport in via Proton Antiport, periplasmatic (THMt3pp)
   H+ [cytosol] + Thiamin [periplasm] <-> H+ [periplasm] + Thiamin [cytosol]

1051. L-threonine diffusion extracellular to periplasm (THR_Ltex)
   L-threonine [extracellular space] <-> L-threonine [periplasm]

1052. L-threonine reversible transport via proton symport, periplasmatic (THRt2rpp)
   H+ [periplasm] + L-threonine [periplasm] <-> H+ [cytosol] + L-threonine [cytosol]

1053. beta-glucuronidase reaction product export thiomethyl-sulphoxide-conjugate-acetaminophen, periplasmatic (THSACMPtepp)
   thiomethyl-sulphoxide-conjugate-acetaminophen [cytosol] -> thiomethyl-sulphoxide-conjugate-acetaminophen [periplasm]

1054. thiomethyl-sulphoxide-conjugate-acetaminophen diffusion extracellular to periplasm (THSACMPtex)
   thiomethyl-sulphoxide-conjugate-acetaminophen [extracellular space] <-> thiomethyl-sulphoxide-conjugate-acetaminophen [periplasm]

1055. Thymidine diffusion extracellular to periplasm (THYMDtex)
   Thymidine [extracellular space] <-> Thymidine [periplasm]

1056. Thymidine Transport in via Proton Symport Reversible, periplasmatic (THMDt2rpp)
   H+ [periplasm] + Thymidine [periplasm] <-> H+ [cytosol] + Thymidine [cytosol]

1057. Thymidine Transport in via Sodium Symport, periplasmatic (THMDt4pp)
   Sodium [periplasm] + Thymidine [periplasm] -> Sodium [cytosol] + Thymidine [cytosol]

1058. beta-glucuronidase reaction product export Tolfenamic Acid 1A, periplasmatic (TLF_A_1Atepp)
   Tolfenamic Acid 1A [cytosol] -> Tolfenamic Acid 1A [periplasm]

1059. Tolfenamic Acid 1A diffusion extracellular to periplasm (TLF_A_1Atex)
   Tolfenamic Acid 1A [extracellular space] <-> Tolfenamic Acid 1A [periplasm]

1060. beta-glucuronidase reaction product export Tolfenamic Acid 1B, periplasmatic (TLF_A_1Btepp)
   Tolfenamic Acid 1B [cytosol] -> Tolfenamic Acid 1B [periplasm]

1061. Tolfenamic Acid 1B diffusion extracellular to periplasm (TLF_A_1Btex)
   Tolfenamic Acid 1B [extracellular space] <-> Tolfenamic Acid 1B [periplasm]

1062. beta-glucuronidase reaction product export Tolfenamic Acid 1X, periplasmatic (TLF_A_1Xtepp)
   Tolfenamic Acid 1X [cytosol] -> Tolfenamic Acid 1X [periplasm]

1063. Tolfenamic Acid 1X diffusion extracellular to periplasm (TLF_A_1Xtex)
   Tolfenamic Acid 1X [extracellular space] <-> Tolfenamic Acid 1X [periplasm]

1064. beta-glucuronidase reaction product export Tolfenamic Acid 2A, periplasmatic (TLF_A_2Atepp)
   Tolfenamic Acid 2A [cytosol] -> Tolfenamic Acid 2A [periplasm]

1065. Tolfenamic Acid 2A diffusion extracellular to periplasm (TLF_A_2Atex)
   Tolfenamic Acid 2A [extracellular space] <-> Tolfenamic Acid 2A [periplasm]

1066. beta-glucuronidase reaction product export Tolfenamic Acid 2, periplasmatic (TLF_A_2tepp)
   Tolfenamic Acid 2 [cytosol] -> Tolfenamic Acid 2 [periplasm]

1067. Tolfenamic Acid 2 diffusion extracellular to periplasm (TLF_A_2tex)
   Tolfenamic Acid 2 [extracellular space] <-> Tolfenamic Acid 2 [periplasm]

1068. beta-glucuronidase reaction product export Tolfenamic Acid 3, periplasmatic (TLF_A_3tepp)
   Tolfenamic Acid 3 [cytosol] -> Tolfenamic Acid 3 [periplasm]

1069. Tolfenamic Acid 3 diffusion extracellular to periplasm (TLF_A_3tex)
   Tolfenamic Acid 3 [extracellular space] <-> Tolfenamic Acid 3 [periplasm]

1070. beta-glucuronidase reaction product export Tolfenamic Acid 4, periplasmatic (TLF_A_4tepp)
   Tolfenamic Acid 4 [cytosol] -> Tolfenamic Acid 4 [periplasm]

1071. Tolfenamic Acid 4 diffusion extracellular to periplasm (TLF_A_4tex)
   Tolfenamic Acid 4 [extracellular space] <-> Tolfenamic Acid 4 [periplasm]

1072. N-(2-Hydroxymethyl-3-Chlorophenyl)-Anthranilic Acid  diffusion extracellular to periplasm (TLF_A_M1tex)
   N-(2-Hydroxymethyl-3-Chlorophenyl)-Anthranilic Acid [extracellular space] <-> N-(2-Hydroxymethyl-3-Chlorophenyl)-Anthranilic Acid [periplasm]

1073. Glucuronate transport in via proton symport N-(2-Hydroxymethyl-3-Chlorophenyl)-Anthranilic Acid, periplasmatic (TLF_A_M1t2pp)
   H+ [periplasm] + N-(2-Hydroxymethyl-3-Chlorophenyl)-Anthranilic Acid [periplasm] -> H+ [cytosol] + N-(2-Hydroxymethyl-3-Chlorophenyl)-Anthranilic Acid [cytosol]

1074. N-(2-Hydroxymethyl-3-Chloro-4-Hydroxyphenyl)-Anthranilic Acid  diffusion extracellular to periplasm (TLF_A_M2tex)
   N-(2-Hydroxymethyl-3-Chloro-4-Hydroxyphenyl)-Anthranilic Acid [extracellular space] <-> N-(2-Hydroxymethyl-3-Chloro-4-Hydroxyphenyl)-Anthranilic Acid [periplasm]

1075. Glucuronate transport in via proton symport N-(2-Hydroxymethyl-3-Chloro-4-Hydroxyphenyl)-Anthranilic Acid, periplasmatic (TLF_A_M2t2pp)
   H+ [periplasm] + N-(2-Hydroxymethyl-3-Chloro-4-Hydroxyphenyl)-Anthranilic Acid [periplasm] -> H+ [cytosol] + N-(2-Hydroxymethyl-3-Chloro-4-Hydroxyphenyl)-Anthranilic Acid [cytosol]

1076. N-(2-Formyl-3-Chlorophenyl) Anthranilic Acid  diffusion extracellular to periplasm (TLF_A_M3tex)
   N-(2-Formyl-3-Chlorophenyl) Anthranilic Acid [extracellular space] <-> N-(2-Formyl-3-Chlorophenyl) Anthranilic Acid [periplasm]

1077. Glucuronate transport in via proton symport N-(2-Formyl-3-Chlorophenyl) Anthranilic Acid, periplasmatic (TLF_A_M3t2pp)
   H+ [periplasm] + N-(2-Formyl-3-Chlorophenyl) Anthranilic Acid [periplasm] -> H+ [cytosol] + N-(2-Formyl-3-Chlorophenyl) Anthranilic Acid [cytosol]

1078. Tolfenamic Acid M4A diffusion extracellular to periplasm (TLF_A_M4Atex)
   Tolfenamic Acid M4A [extracellular space] <-> Tolfenamic Acid M4A [periplasm]

1079. Glucuronate transport in via proton symport Tolfenamic Acid M4A, periplasmatic (TLF_A_M4At2pp)
   H+ [periplasm] + Tolfenamic Acid M4A [periplasm] -> H+ [cytosol] + Tolfenamic Acid M4A [cytosol]

1080. N-(2-Methyl-3- Chloro-4-Hydroxyphenyl)-Anthranilic Acid  diffusion extracellular to periplasm (TLF_A_M4tex)
   N-(2-Methyl-3- Chloro-4-Hydroxyphenyl)-Anthranilic Acid [extracellular space] <-> N-(2-Methyl-3- Chloro-4-Hydroxyphenyl)-Anthranilic Acid [periplasm]

1081. Glucuronate transport in via proton symport N-(2-Methyl-3- Chloro-4-Hydroxyphenyl)-Anthranilic Acid, periplasmatic (TLF_A_M4t2pp)
   H+ [periplasm] + N-(2-Methyl-3- Chloro-4-Hydroxyphenyl)-Anthranilic Acid [periplasm] -> H+ [cytosol] + N-(2-Methyl-3- Chloro-4-Hydroxyphenyl)-Anthranilic Acid [cytosol]

1082. Tolfenamic Acid M5A diffusion extracellular to periplasm (TLF_A_M5Atex)
   Tolfenamic Acid M5A [extracellular space] <-> Tolfenamic Acid M5A [periplasm]

1083. Glucuronate transport in via proton symport Tolfenamic Acid M5A, periplasmatic (TLF_A_M5At2pp)
   H+ [periplasm] + Tolfenamic Acid M5A [periplasm] -> H+ [cytosol] + Tolfenamic Acid M5A [cytosol]

1084. Tolfenamic Acid M5B diffusion extracellular to periplasm (TLF_A_M5Btex)
   Tolfenamic Acid M5B [extracellular space] <-> Tolfenamic Acid M5B [periplasm]

1085. Glucuronate transport in via proton symport Tolfenamic Acid M5B, periplasmatic (TLF_A_M5Bt2pp)
   H+ [periplasm] + Tolfenamic Acid M5B [periplasm] -> H+ [cytosol] + Tolfenamic Acid M5B [cytosol]

1086. N-(2-Methyl-3-Chloro-5-Hydroxyphenyl)-Anthranilic Acid  diffusion extracellular to periplasm (TLF_A_M5tex)
   N-(2-Methyl-3-Chloro-5-Hydroxyphenyl)-Anthranilic Acid [extracellular space] <-> N-(2-Methyl-3-Chloro-5-Hydroxyphenyl)-Anthranilic Acid [periplasm]

1087. Glucuronate transport in via proton symport N-(2-Methyl-3-Chloro-5-Hydroxyphenyl)-Anthranilic Acid, periplasmatic (TLF_A_M5t2pp)
   H+ [periplasm] + N-(2-Methyl-3-Chloro-5-Hydroxyphenyl)-Anthranilic Acid [periplasm] -> H+ [cytosol] + N-(2-Methyl-3-Chloro-5-Hydroxyphenyl)-Anthranilic Acid [cytosol]

1088. beta-glucuronidase reaction product export N-(2-Methyl-3-Chloro-5-Hydroxyphenyl)-Anthranilic Acid, periplasmatic (TLF_A_M5tepp)
   N-(2-Methyl-3-Chloro-5-Hydroxyphenyl)-Anthranilic Acid [cytosol] -> N-(2-Methyl-3-Chloro-5-Hydroxyphenyl)-Anthranilic Acid [periplasm]

1089. N-(2-Carboxy-3-Chlorophenyl)-Anthranilic Acid  diffusion extracellular to periplasm (TLF_A_M6tex)
   N-(2-Carboxy-3-Chlorophenyl)-Anthranilic Acid [extracellular space] <-> N-(2-Carboxy-3-Chlorophenyl)-Anthranilic Acid [periplasm]

1090. Glucuronate transport in via proton symport N-(2-Carboxy-3-Chlorophenyl)-Anthranilic Acid, periplasmatic (TLF_A_M6t2pp)
   H+ [periplasm] + N-(2-Carboxy-3-Chlorophenyl)-Anthranilic Acid [periplasm] -> H+ [cytosol] + N-(2-Carboxy-3-Chlorophenyl)-Anthranilic Acid [cytosol]

1091. N-(2-Methyl-3-Chloro-4-Metoxyphenyl)-Anthranilic Acid  diffusion extracellular to periplasm (TLF_A_M9tex)
   N-(2-Methyl-3-Chloro-4-Metoxyphenyl)-Anthranilic Acid [extracellular space] <-> N-(2-Methyl-3-Chloro-4-Metoxyphenyl)-Anthranilic Acid [periplasm]

1092. Glucuronate transport in via proton symport N-(2-Methyl-3-Chloro-4-Metoxyphenyl)-Anthranilic Acid, periplasmatic (TLF_A_M9t2pp)
   H+ [periplasm] + N-(2-Methyl-3-Chloro-4-Metoxyphenyl)-Anthranilic Acid [periplasm] -> H+ [cytosol] + N-(2-Methyl-3-Chloro-4-Metoxyphenyl)-Anthranilic Acid [cytosol]

1093. beta-glucuronidase reaction product export Tolfenamic Acid, periplasmatic (TLF_Atepp)
   Tolfenamic Acid [cytosol] -> Tolfenamic Acid [periplasm]

1094. Tolfenamic Acid diffusion extracellular to periplasm (TLF_Atex)
   Tolfenamic Acid [extracellular space] <-> Tolfenamic Acid [periplasm]

1095. Telmisartan Glucuronide diffusion extracellular to periplasm (TLMS_GLCtex)
   Telmisartan Glucuronide [extracellular space] <-> Telmisartan Glucuronide [periplasm]

1096. Glucuronate transport in via proton symport Telmisartan Glucuronide, periplasmatic (TLMS_GLCt2pp)
   H+ [periplasm] + Telmisartan Glucuronide [periplasm] -> H+ [cytosol] + Telmisartan Glucuronide [cytosol]

1097. beta-glucuronidase reaction product export Telmisartan, periplasmatic (TLMStepp)
   Telmisartan [cytosol] -> Telmisartan [periplasm]

1098. Telmisartan diffusion extracellular to periplasm (TLMStex)
   Telmisartan [extracellular space] <-> Telmisartan [periplasm]

1099. beta-glucuronidase reaction product export thiomethyl-conjugate-acetaminophen, periplasmatic (TMACMPtepp)
   thiomethyl-conjugate-acetaminophen [cytosol] -> thiomethyl-conjugate-acetaminophen [periplasm]

1100. thiomethyl-conjugate-acetaminophen diffusion extracellular to periplasm (TMACMPtex)
   thiomethyl-conjugate-acetaminophen [extracellular space] <-> thiomethyl-conjugate-acetaminophen [periplasm]

1101. Trimethylamine N-oxide diffusion extracellular to periplasm (TMAOtex)
   Trimethylamine N-oxide [extracellular space] <-> Trimethylamine N-oxide [periplasm]

1102. trimethylamine diffusion extracellular to periplasm (TMAtex)
   trimethylamine [extracellular space] <-> trimethylamine [periplasm]

1103. Tolcapone N-Acetyl Amino Glucuronide diffusion extracellular to periplasm (TOLCP_AC_GLCtex)
   Tolcapone N-Acetyl Amino Glucuronide [extracellular space] <-> Tolcapone N-Acetyl Amino Glucuronide [periplasm]

1104. Glucuronate transport in via proton symport Tolcapone N-Acetyl Amino Glucuronide, periplasmatic (TOLCP_AC_GLCt2pp)
   H+ [periplasm] + Tolcapone N-Acetyl Amino Glucuronide [periplasm] -> H+ [cytosol] + Tolcapone N-Acetyl Amino Glucuronide [cytosol]

1105. beta-glucuronidase reaction product export Tolcapone N-Acetyl Amino Metabolite, periplasmatic (TOLCP_ACtepp)
   Tolcapone N-Acetyl Amino Metabolite [cytosol] -> Tolcapone N-Acetyl Amino Metabolite [periplasm]

1106. Tolcapone N-Acetyl Amino Metabolite diffusion extracellular to periplasm (TOLCP_ACtex)
   Tolcapone N-Acetyl Amino Metabolite [extracellular space] <-> Tolcapone N-Acetyl Amino Metabolite [periplasm]

1107. Tolcapone Amine Glucuronide diffusion extracellular to periplasm (TOLCP_AM_GLCtex)
   Tolcapone Amine Glucuronide [extracellular space] <-> Tolcapone Amine Glucuronide [periplasm]

1108. Glucuronate transport in via proton symport Tolcapone Amine Glucuronide, periplasmatic (TOLCP_AM_GLCt2pp)
   H+ [periplasm] + Tolcapone Amine Glucuronide [periplasm] -> H+ [cytosol] + Tolcapone Amine Glucuronide [cytosol]

1109. beta-glucuronidase reaction product export Tolcapone Amine Derivative, periplasmatic (TOLCP_AMtepp)
   Tolcapone Amine Derivative [cytosol] -> Tolcapone Amine Derivative [periplasm]

1110. Tolcapone Amine Derivative diffusion extracellular to periplasm (TOLCP_AMtex)
   Tolcapone Amine Derivative [extracellular space] <-> Tolcapone Amine Derivative [periplasm]

1111. Tolcapone 3-Beta-D-Glucuronide diffusion extracellular to periplasm (TOLCP_GLCtex)
   Tolcapone 3-Beta-D-Glucuronide [extracellular space] <-> Tolcapone 3-Beta-D-Glucuronide [periplasm]

1112. Glucuronate transport in via proton symport Tolcapone 3-Beta-D-Glucuronide, periplasmatic (TOLCP_GLCt2pp)
   H+ [periplasm] + Tolcapone 3-Beta-D-Glucuronide [periplasm] -> H+ [cytosol] + Tolcapone 3-Beta-D-Glucuronide [cytosol]

1113. beta-glucuronidase reaction product export Tolcapone?Ñ?è, periplasmatic (TOLCPtepp)
   Tolcapone [cytosol] -> Tolcapone [periplasm]

1114. Tolcapone?Ñ?è diffusion extracellular to periplasm (TOLCPtex)
   Tolcapone [extracellular space] <-> Tolcapone [periplasm]

1115. beta-glucuronidase reaction product export Tempol Hydroxylamine, periplasmatic (TPNOHtepp)
   Tempol Hydroxylamine [cytosol] -> Tempol Hydroxylamine [periplasm]

1116. Tempol Hydroxylamine diffusion extracellular to periplasm (TPNOHtex)
   Tempol Hydroxylamine [extracellular space] <-> Tempol Hydroxylamine [periplasm]

1117. Tempol 1-O-Glucuronide And 4-O-Glucoside diffusion extracellular to periplasm (TPNO_1GLC_4Gtex)
   Tempol 1-O-Glucuronide And 4-O-Glucoside [extracellular space] <-> Tempol 1-O-Glucuronide And 4-O-Glucoside [periplasm]

1118. Glucuronate transport in via proton symport Tempol 1-O-Glucuronide And 4-O-Glucoside, periplasmatic (TPNO_1GLC_4Gt2pp)
   H+ [periplasm] + Tempol 1-O-Glucuronide And 4-O-Glucoside [periplasm] -> H+ [cytosol] + Tempol 1-O-Glucuronide And 4-O-Glucoside [cytosol]

1119. Tempol 4-O-Glucuronide diffusion extracellular to periplasm (TPNO_4GLCtex)
   Tempol 4-O-Glucuronide [extracellular space] <-> Tempol 4-O-Glucuronide [periplasm]

1120. Glucuronate transport in via proton symport Tempol 4-O-Glucuronide, periplasmatic (TPNO_4GLCt2pp)
   H+ [periplasm] + Tempol 4-O-Glucuronide [periplasm] -> H+ [cytosol] + Tempol 4-O-Glucuronide [cytosol]

1121. beta-glucuronidase reaction product export Tempol 4-O-Glucoside, periplasmatic (TPNO_4Gtepp)
   Tempol 4-O-Glucoside [cytosol] -> Tempol 4-O-Glucoside [periplasm]

1122. Tempol 4-O-Glucoside diffusion extracellular to periplasm (TPNO_4Gtex)
   Tempol 4-O-Glucoside [extracellular space] <-> Tempol 4-O-Glucoside [periplasm]

1123. Trehalose diffusion extracellular to periplasm (TREtex)
   Trehalose [extracellular space] <-> Trehalose [periplasm]

1124. trehalose transport via PEP:Pyr PTS, periplasmatic (TREptspp), EC 2.7.1.69
   Phosphoenolpyruvate [cytosol] + Trehalose [periplasm] -> Pyruvate [cytosol] + alpha,alpha-Trehalose 6-phosphate [cytosol]

1125. L-tryptophan diffusion extracellular to periplasm (TRP_Ltex)
   L-tryptophan [extracellular space] <-> L-tryptophan [periplasm]

1126. L-tryptophan reversible transport via proton symport, periplasmatic (TRPt2rpp)
   H+ [periplasm] + L-tryptophan [periplasm] <-> H+ [cytosol] + L-tryptophan [cytosol]

1127. thiomethyl-sulphoxide-acetaminophen-glucuronide diffusion extracellular to periplasm (TSACMGLUCtex)
   thiomethyl-sulphoxide-acetaminophen-glucuronide [extracellular space] <-> thiomethyl-sulphoxide-acetaminophen-glucuronide [periplasm]

1128. Glucuronate transport in via proton symport thiomethyl-sulphoxide-acetaminophen-glucuronide, periplasmatic (TSACMGLUCt2pp)
   H+ [periplasm] + thiomethyl-sulphoxide-acetaminophen-glucuronide [periplasm] -> H+ [cytosol] + thiomethyl-sulphoxide-acetaminophen-glucuronide [cytosol]

1129. thiosulfate(2-) diffusion extracellular to periplasm (TSULtex)
   thiosulfate(2-) [extracellular space] <-> thiosulfate(2-) [periplasm]

1130. thiosulfate transport via ABC system, periplasmatic (TSULabcpp), EC 3.6.3.25
   ATP [cytosol] + H2O [cytosol] + thiosulfate(2-) [periplasm] -> ADP [cytosol] + H+ [cytosol] + phosphate [cytosol] + thiosulfate(2-) [cytosol]

1131. tetradecanoate (n-C14:0) diffusion extracellular to periplasm (TTDCAtex)
   tetradecanoate (n-C14:0) [extracellular space] <-> tetradecanoate (n-C14:0) [periplasm]

1132. Tetradecanoate transport via proton symport, periplasmatic (TTDCAt2pp)
   H+ [periplasm] + tetradecanoate (n-C14:0) [periplasm] -> H+ [cytosol] + tetradecanoate (n-C14:0) [cytosol]

1133. L-tyrosine diffusion extracellular to periplasm (TYR_Ltex)
   L-tyrosine [extracellular space] <-> L-tyrosine [periplasm]

1134. L-tyrosine reversible transport via proton symport, periplasmatic (TYRt2rpp)
   H+ [periplasm] + L-tyrosine [periplasm] <-> H+ [cytosol] + L-tyrosine [cytosol]

1135. uracil diffusion extracellular to periplasm (URAtex)
   uracil [extracellular space] <-> uracil [periplasm]

1136. uracil transport in via proton symport, periplasmatic (URAt2pp)
   H+ [periplasm] + uracil [periplasm] -> H+ [cytosol] + uracil [cytosol]

1137. Uridine diffusion extracellular to periplasm (URItex)
   Uridine [extracellular space] <-> Uridine [periplasm]

1138. Uridine Transport in via Proton Symport Reversible, periplasmatic (URIt2rpp)
   H+ [periplasm] + Uridine [periplasm] <-> H+ [cytosol] + Uridine [cytosol]

1139. Uridine Transport in via Sodium Symport, periplasmatic (URIt4pp)
   Sodium [periplasm] + Uridine [periplasm] -> Sodium [cytosol] + Uridine [cytosol]

1140. L-valine diffusion extracellular to periplasm (VAL_Ltex)
   L-valine [extracellular space] <-> L-valine [periplasm]

1141. L-valine transport via ABC system, periplasmatic (VALabcpp)
   ATP [cytosol] + H2O [cytosol] + L-valine [periplasm] -> ADP [cytosol] + H+ [cytosol] + phosphate [cytosol] + L-valine [cytosol]

1142. L-valine reversible transport via proton symport, periplasmatic (VALt2rpp)
   H+ [periplasm] + L-valine [periplasm] <-> H+ [cytosol] + L-valine [cytosol]

1143. Xanthine diffusion extracellular to periplasm (XANtex)
   Xanthine [extracellular space] <-> Xanthine [periplasm]

1144. xanthine transport in via proton symport, periplasmatic (XANt2pp)
   H+ [periplasm] + Xanthine [periplasm] -> H+ [cytosol] + Xanthine [cytosol]

1145. xanthosine diffusion extracellular to periplasm (XTSNtex)
   xanthosine [extracellular space] <-> xanthosine [periplasm]

1146. Xanthosine transport via proton symport (periplasm), periplasmatic (XTSNt2rpp)
   H+ [periplasm] + xanthosine [periplasm] <-> H+ [cytosol] + xanthosine [cytosol]

1147. aldehydo-D-xylose diffusion extracellular to periplasm (XYL_Dtex)
   aldehydo-D-xylose [extracellular space] <-> aldehydo-D-xylose [periplasm]

1148. D-xylose transport via ABC system, periplasmatic (XYLabcpp)
   ATP [cytosol] + H2O [cytosol] + aldehydo-D-xylose [periplasm] -> ADP [cytosol] + H+ [cytosol] + phosphate [cytosol] + aldehydo-D-xylose [cytosol]

1149. D-Xylose Reversible Transport, periplasmatic (XYLtpp)
   aldehydo-D-xylose [periplasm] <-> aldehydo-D-xylose [cytosol]

1150. Zinc diffusion extracellular to periplasm (ZN2tex)
   Zinc [extracellular space] <-> Zinc [periplasm]

1151. zinc transport via ABC system, periplasmatic (ZNabcpp), EC 3.6.3.5
   ATP [cytosol] + H2O [cytosol] + Zinc [periplasm] -> ADP [cytosol] + H+ [cytosol] + phosphate [cytosol] + Zinc [cytosol]